Pathway: beta-Alanine metabolism - Francisella tularensis subsp. holarctica VT68
KEGG pathway ftv00410
Organism: Francisella tularensis subsp. holarctica VT68 (Prokaryotes > Bacteria > other Gammaproteobacteria > Francisella)
The steps and any description are KEGG's general ones. This genome's genes are matched to them by orthology.
Class: Metabolism > Metabolism of other amino acids

Reactions:
beta-Alanine => Pantothenate. ATP + (R)-Pantoate + beta-Alanine <=> AMP + Diphosphate + Pantothenate (R02473, EC 6.3.2.1). Catalysed by pantoate--beta-alanine ligase: panC (CH67_993).
L-Aspartate => beta-Alanine. L-Aspartate <=> beta-Alanine + CO2 (R00489, EC 4.1.1.11, 4.1.1.15). Catalysed by aspartate 1-decarboxylase: panD (CH67_992); glutamate decarboxylase: CH67_133.
